Glutathione metabolism in Methanosarcina barkeri str. Fusaro
Subsystem of Methanosarcina_barkeri_str._fusaro_SEED_model (yw595/SEED), a genome-scale metabolic model of Methanosarcina barkeri str. Fusaro. It holds 3 reactions and 2 genes.
The model file names no subsystems; reactions are grouped by the subsystem or pathway that their identifiers have in BiGG, VMH, KEGG or MetaCyc, so a group may be only a fragment of its pathway.

reaction | equation | compartment | EC | gene rule | PMID
rxn00086: glutathione:NADP+ oxidoreductase | NADP + 2 GSH <-> NADPH + H+ + Oxidized glutathione | cytosol | 1.8.1.7 | unknown gene | -
rxn00198: Isocitrate:NADP+ oxidoreductase (decarboxylating) | NADP + Isocitrate <-> NADPH + CO2 + 2-Oxoglutarate | cytosol | 1.1.1.42 | MBd4265orMBd1561 | -
rxn00186: 5-Oxoproline amidohydrolase (ATP-hydrolysing) | 2 H2O + ATP + 5-Oxoproline <-> ADP + Phosphate + L-Glutamate + H+ | cytosol | 3.5.2.9 | MBd0279 | -

Genes: MBd4265orMBd1561, MBd0279